A KEGG organism pathway
Organism: Nostoc sp. NIES-3756 (Prokaryotes > Bacteria > Cyanobacteriota > Nostoc)
The steps and any description are KEGG's general ones. This genome's genes are matched to them by orthology.

Reaction sequence 1
(1) Pyruvate + Thiamin diphosphate => 2-(alpha-Hydroxyethyl)thiamine diphosphate. Pyruvate + Thiamin diphosphate <=> 2-(alpha-Hydroxyethyl)thiamine diphosphate + CO2 (R00014, EC 1.2.4.1). Catalysed by pyruvate dehydrogenase E1 component subunit alpha: NOS3756_06730; pyruvate dehydrogenase E1 component subunit beta: NOS3756_20470.
(2) 2-(alpha-Hydroxyethyl)thiamine diphosphate + Enzyme N6-(lipoyl)lysine <=> [Dihydrolipoyllysine-residue acetyltransferase] S-acetyldihydrolipoyllysine + Thiamin diphosphate (R03270, EC 1.2.4.1). Catalysed by pyruvate dehydrogenase E1 component subunit alpha: NOS3756_06730; pyruvate dehydrogenase E1 component subunit beta: NOS3756_20470.
(3) [Dihydrolipoyllysine-residue acetyltransferase] S-acetyldihydrolipoyllysine => Acetyl-CoA + Enzyme N6-(dihydrolipoyl)lysine. Acetyl-CoA + Enzyme N6-(dihydrolipoyl)lysine <=> CoA + [Dihydrolipoyllysine-residue acetyltransferase] S-acetyldihydrolipoyllysine (R02569, EC 2.3.1.12). Catalysed by pyruvate dehydrogenase E2 component (dihydrolipoyllysine-residue acetyltransferase): NOS3756_03060.
  Alternative to steps 1-3: Pyruvate => Acetyl-CoA. Pyruvate + CoA + NAD+ <=> Acetyl-CoA + CO2 + NADH + H+ (R00209, EC 1.2.1.104). Catalysed by pyruvate dehydrogenase E1 component subunit alpha: NOS3756_06730; pyruvate dehydrogenase E1 component subunit beta: NOS3756_20470; dihydrolipoyl dehydrogenase: NOS3756_35470; pyruvate dehydrogenase E2 component (dihydrolipoyllysine-residue acetyltransferase): NOS3756_03060. Alternatively: 2 Reduced ferredoxin + Acetyl-CoA + CO2 + 2 H+ <=> 2 Oxidized ferredoxin + Pyruvate + CoA (R01196, EC 1.2.7.1). Catalysed by pyruvate-ferredoxin/flavodoxin oxidoreductase: NOS3756_05910, nifJ (NOS3756_28210). Alternatively: Pyruvate + CoA + Oxidized flavodoxin <=> Acetyl-CoA + CO2 + Reduced flavodoxin (R10866, EC 1.2.8.1). Catalysed by pyruvate-ferredoxin/flavodoxin oxidoreductase: NOS3756_05910, nifJ.
(4) Enzyme N6-(dihydrolipoyl)lysine <=> Enzyme N6-(lipoyl)lysine. Enzyme N6-(dihydrolipoyl)lysine + NAD+ <=> Enzyme N6-(lipoyl)lysine + NADH + H+ (R07618, EC 1.8.1.4). Catalysed by dihydrolipoyl dehydrogenase: NOS3756_35470.

Reaction sequence 2
(1) Glycine + Lipoylprotein <=> [Protein]-S8-aminomethyldihydrolipoyllysine + CO2 (R03425, EC 1.4.4.2). Catalysed by glycine cleavage system P protein (glycine dehydrogenase): NOS3756_04990.
(2) [Protein]-S8-aminomethyldihydrolipoyllysine + Tetrahydrofolate <=> Dihydrolipoylprotein + 5,10-Methylenetetrahydrofolate + Ammonia (R04125, EC 2.1.2.10). Catalysed by glycine cleavage system T protein (aminomethyltransferase): NOS3756_05010.
(3) Dihydrolipoylprotein <=> Lipoylprotein. Dihydrolipoylprotein + NAD+ <=> Lipoylprotein + NADH + H+ (R03815, EC 1.8.1.4). Catalysed by dihydrolipoyl dehydrogenase: NOS3756_35470.
(4) From the substrate of step 2: Glycine + Tetrahydrofolate => Ammonia + 5,10-Methylenetetrahydrofolate. Glycine + Tetrahydrofolate + NAD+ <=> 5,10-Methylenetetrahydrofolate + Ammonia + CO2 + NADH + H+ (R01221, EC 1.4.1.27). Catalysed by glycine cleavage system P protein (glycine dehydrogenase): NOS3756_04990; dihydrolipoyl dehydrogenase: NOS3756_35470; glycine cleavage system T protein (aminomethyltransferase): NOS3756_05010; glycine cleavage system H protein: NOS3756_05000.

Reaction sequence 3 (genes listed for only part of it)
(1) Octanoyl-[acp] => [Lipoyl-carrier protein E2]-N6-octanoyl-L-lysine. Reaction R12427. No gene is listed for this step.
(2) [Lipoyl-carrier protein E2]-N6-octanoyl-L-lysine => Enzyme N6-(dihydrolipoyl)lysine. [Lipoyl-carrier protein E2]-N6-octanoyl-L-lysine + [Fe-S] cluster scaffold protein carrying a [4Fe-4S]2+ cluster + 2 S-Adenosyl-L-methionine + 2 Reduced [2Fe-2S] ferredoxin + 8 H+ <=> Enzyme N6-(dihydrolipoyl)lysine + [Fe-S] cluster scaffold protein + 2 Hydrogen sulfide + 4 Fe2+ + 2 L-Methionine + 2 5'-Deoxyadenosine + 2 Oxidized [2Fe-2S] ferredoxin (R12423, EC 2.8.1.8). Catalysed by lipoyl synthase: NOS3756_18170, NOS3756_36970.
(3) From the substrate of step 1: Octanoyl-[acp] => [Glycine cleavage system H]-N6-octanoyl-L-lysine. Reaction R12428. No gene is listed for this step.
(4) [Glycine cleavage system H]-N6-octanoyl-L-lysine => Dihydrolipoylprotein. [Glycine cleavage system H]-N6-octanoyl-L-lysine + [Fe-S] cluster scaffold protein carrying a [4Fe-4S]2+ cluster + 2 S-Adenosyl-L-methionine + 2 Reduced [2Fe-2S] ferredoxin + 8 H+ <=> Dihydrolipoylprotein + [Fe-S] cluster scaffold protein + 2 Hydrogen sulfide + 4 Fe2+ + 2 L-Methionine + 2 5'-Deoxyadenosine + 2 Oxidized [2Fe-2S] ferredoxin (R12424, EC 2.8.1.8). Catalysed by lipoyl synthase: NOS3756_18170, NOS3756_36970.

Further reactions
  (R)-Lipoate => Lipoyl-AMP. ATP + (R)-Lipoate <=> Diphosphate + Lipoyl-AMP (R07770, EC 6.3.1.20). Catalysed by lipoate---protein ligase: NOS3756_24670.
  Octanoic acid => [Lipoyl-carrier protein E2]-N6-octanoyl-L-lysine. ATP + Octanoic acid + Lipoyl-carrier protein E2 <=> [Lipoyl-carrier protein E2]-N6-octanoyl-L-lysine + AMP + Diphosphate (R12429, EC 6.3.1.20). Catalysed by lipoate---protein ligase: NOS3756_24670.
  (R)-Lipoate => Lipoylprotein. ATP + (R)-Lipoate + Glycine cleavage system H <=> Lipoylprotein + AMP + Diphosphate (R12433, EC 6.3.1.20). Catalysed by lipoate---protein ligase: NOS3756_24670.
  Dihydrolipoate => Dihydrolipoyl-AMP. ATP + Dihydrolipoate <=> Dihydrolipoyl-AMP + Diphosphate (R12434). Catalysed by lipoate---protein ligase: NOS3756_24670.
  (R)-Lipoate => Enzyme N6-(lipoyl)lysine. ATP + (R)-Lipoate + Lipoyl-carrier protein E2 <=> Enzyme N6-(lipoyl)lysine + AMP + Diphosphate (R12449, EC 6.3.1.20). Catalysed by lipoate---protein ligase: NOS3756_24670.

Other genes on the map
  NOS3756_38240: lipoate-protein ligase

The pathway described above: Lipoic acid metabolism - Nostoc sp. NIES-3756
KEGG pathway non00785
Class: Metabolism > Metabolism of cofactors and vitamins

Modules complete in this genome
  Glycine cleavage system (M00621)
  Pyruvate oxidation, pyruvate => acetyl-CoA (M00307)
  Lipoic acid biosynthesis, plants and bacteria, octanoyl-ACP => dihydrolipoyl-E2/H (M00881)
